One subsystem of KBase model GCF_000739475.1, a genome-scale metabolic model of Borreliella valaisiana Tom4006: 5 reactions.
The model file names no subsystems; reactions are grouped by the subsystem or pathway that their identifiers have in BiGG, VMH, KEGG or MetaCyc, so a group may be only a fragment of its pathway.

reaction | equation | compartment | EC | gene rule | PMID
rxn03012 | L-2-Amino-6-oxopimelate → H2O + H+ + tetrahydrodipicolinate | cytosol | 3.5.99.- | - | -
meso-2,6-diaminoheptanedioate carboxy-lyase (L-lysine-forming) | H+ + meso-2,6-Diaminopimelate → CO2 + L-Lysine | cytosol | 4.1.1.20 | - | -
2,3,4,5-Tetrahydrodipicolinate:NADP+ oxidoreductase | NADPH + H+ + Dihydrodipicolinate → NADP + tetrahydrodipicolinate | cytosol | 1.3.1.26 | - | -
UDP-N-acetylmuramoyl-L-alanyl-D-glutamate:(L)-meso-2,6-diaminoheptanedioate gamma-ligase (ADP-forming) | ATP + meso-2,6-Diaminopimelate + UDP-N-acetylmuramoyl-L-alanyl-D-glutamate → ADP + Phosphate + H+ + UDP-N-acetylmuramoyl-L-alanyl-D-gamma-glutamyl-meso-2-6-diaminopimelate | cytosol | 6.3.2.13 | - | -
UDP-N-acetylmuramoyl-L-alanyl-D-glutamyl-meso-2,6-diaminoheptanedioate:D-alanyl-D-alanine ligase(ADP-forming) | ATP + Ala-Ala + UDP-N-acetylmuramoyl-L-alanyl-D-gamma-glutamyl-meso-2-6-diaminopimelate → ADP + Phosphate + H+ + UDP-N-acetylmuramoyl-L-alanyl-D-glutamyl-6-carboxy-L-lysyl-D-alanyl- D-alanine | cytosol | 6.3.2.10, 6.3.2.15 | - | -

Subsystem: Lysine biosynthesis